One subsystem of C_symbiosum (DriesClose/Validation-PaRMMoSaHN), a genome-scale metabolic model of an organism or community that the file does not name: 25 reactions and 15 genes.

1. Acetyl-CoA:acetyl-CoA C-acetyltransferase, EC 2.3.1.16, 2.3.1.9
   2 Acetyl-CoA <-> CoA + Acetoacetyl-CoA  (cytosol)
   Genes: NOEMGP_10645 or NOEMGP_14215 or NOEMGP_15040
   KEGG R00238; MetaNetX MNXR95194

2. (S)-3-Hydroxybutanoyl-CoA:NAD+ oxidoreductase, EC 1.1.1.35
   NAD + (S)-3-Hydroxybutyryl-CoA <-> H+ + NADH + Acetoacetyl-CoA  (cytosol)
   Genes: NOEMGP_10635 or NOEMGP_14205 or NOEMGP_15045
   KEGG R01975; MetaNetX MNXR100541

3. butanoyl-CoA:acetyl-CoA C-butanoyltransferase, EC 2.3.1.9, 2.3.1.16
   Acetyl-CoA + Butyryl-CoA <-> CoA + 3-Oxohexanoyl-CoA  (cytosol)
   Genes: NOEMGP_10645 or NOEMGP_14215 or NOEMGP_15040
   KEGG R01177; MetaNetX MNXR95196

4. (S)-Hydroxyhexanoyl-CoA:NAD+ oxidoreductase, EC 1.1.1.35
   NAD + (S)-Hydroxyhexanoyl-CoA <-> H+ + NADH + 3-Oxohexanoyl-CoA  (cytosol)
   Genes: NOEMGP_10635 or NOEMGP_14205 or NOEMGP_15045
   KEGG R04748; MetaNetX MNXR100543

5. Glutaryl-CoA:(acceptor) 2,3-oxidoreductase (decarboxylating), EC 1.3.8.6
   H+ + FAD + Glutaryl-CoA -> CO2 + Crotonyl-CoA + FADH2  (cytosol)
   Genes: NOEMGP_08315 or NOEMGP_09935 or NOEMGP_10630 or NOEMGP_10690 or NOEMGP_13935
   KEGG R02487; MetaNetX MNXR100293

6. (S)-3-Hydroxybutanoyl-CoA hydro-lyase, EC 4.2.1.55
   (S)-3-Hydroxybutyryl-CoA <-> H2O + Crotonyl-CoA  (cytosol)
   Genes: NOEMGP_10640 or NOEMGP_10675 or NOEMGP_14210 or NOEMGP_15035
   KEGG R03026; MetaNetX MNXR97883

7. (3R)-3-Hydroxybutanoyl-CoA hydro-lyase, EC 4.2.1.55
   (R)-3-Hydroxybutanoyl-CoA <-> H2O + Crotonyl-CoA  (cytosol)
   Genes: NOEMGP_10640 or NOEMGP_10675 or NOEMGP_14210 or NOEMGP_15035
   KEGG R03027; MetaNetX MNXR107898

8. rxn03874, EC 4.2.1.55
   H2O + H+ + Crotonyl-CoA <-> 3-Hydroxybutanoyl-CoA  (cytosol)
   Genes: NOEMGP_10640 or NOEMGP_10675 or NOEMGP_14210 or NOEMGP_15035
   KEGG R05595; MetaNetX MNXR109706

9. (S)-3-Hydroxyhexadecanoyl-CoA:NAD+ oxidoreductase, EC 1.1.1.35
   NAD + (S)-3-Hydroxyhexadecanoyl-CoA <-> H+ + NADH + 3-Oxopalmitoyl-CoA  (cytosol)
   Genes: NOEMGP_10635 or NOEMGP_14205 or NOEMGP_15045
   KEGG R04737; MetaNetX MNXR100548

10. (S)-3-Hydroxydodecanoyl-CoA:NAD+ oxidoreductase, EC 1.1.1.35
   NAD + (S)-3-Hydroxydodecanoyl-CoA <-> H+ + NADH + 3-Oxododecanoyl-CoA  (cytosol)
   Genes: NOEMGP_10635 or NOEMGP_14205 or NOEMGP_15045
   KEGG R04741; MetaNetX MNXR100546

11. (S)-Hydroxydecanoyl-CoA:NAD+ oxidoreductase, EC 1.1.1.35
   NAD + (S)-Hydroxydecanoyl-CoA <-> H+ + NADH + 3-Oxodecanoyl-CoA  (cytosol)
   Genes: NOEMGP_10635 or NOEMGP_14205 or NOEMGP_15045
   KEGG R04743; MetaNetX MNXR100545

12. (S)-Hydroxyoctanoyl-CoA:NAD+ oxidoreductase, EC 1.1.1.35
   NAD + (S)-Hydroxyoctanoyl-CoA <-> H+ + NADH + 3-Oxooctanoyl-CoA  (cytosol)
   Genes: NOEMGP_10635 or NOEMGP_14205 or NOEMGP_15045
   KEGG R04745; MetaNetX MNXR100544

13. 3alpha,7alpha,24-trihydroxy-5beta-cholestanoyl-CoA:NAD+ oxidoreductase, EC 1.1.1.35
   NAD + 3alpha,7alpha,24-Trihydroxy-5beta-cholestanoyl-CoA <-> H+ + NADH + 3alpha,7alpha-Dihydroxy-5beta-24-oxocholestanoyl-CoA  (cytosol)
   Genes: NOEMGP_10635 or NOEMGP_14205 or NOEMGP_15045
   KEGG R04810; MetaNetX MNXR109134

14. 3alpha,7alpha,12alpha,24-tetrahydroxy-5beta-cholestanoyl-CoA:NAD+ oxidoreductase, EC 1.1.1.35
   NAD + 3alpha,7alpha,12alpha,24-Tetrahydroxy-5beta-cholestanoyl-CoA <-> H+ + NADH + 3alpha,7alpha,12alpha-Trihydroxy-5beta-24-oxocholestanoyl-CoA  (cytosol)
   Genes: NOEMGP_10635 or NOEMGP_14205 or NOEMGP_15045
   KEGG R04812; MetaNetX MNXR109136

15. 3alpha,7alpha,12alpha,24-tetrahydroxy-5beta-cholestanoyl-CoA:NAD+ oxidoreductase, EC 1.1.1.35
   NAD + (24R,25R)-3alpha,7alpha,12alpha,24-Tetrahydroxy-5beta-cholestan-26- oyl-CoA <-> H+ + NADH + 3alpha,7alpha,12alpha-Trihydroxy-5beta-24-oxocholestanoyl-CoA  (cytosol)
   Genes: NOEMGP_10635 or NOEMGP_14205 or NOEMGP_15045

16. (3S)-3-Hydroxyacyl-CoA:NAD+ oxidoreductase, EC 1.1.1.35
   NAD + (Hydroxymethylphenyl)succinyl-CoA <-> H+ + NADH + Benzoylsuccinyl-CoA  (cytosol)
   Genes: NOEMGP_10635 or NOEMGP_14205 or NOEMGP_15045
   KEGG R05575; MetaNetX MNXR109693

17. (S)-3-hydroxyacyl-CoA:NAD+ oxidoreductase, EC 1.1.1.35
   H+ + NADH + 3-Oxoadipyl-CoA -> NAD + (3S)-3-Hydroxyadipyl-CoA  (cytosol)
   Genes: NOEMGP_10635 or NOEMGP_14205 or NOEMGP_15045
   KEGG R06941; MetaNetX MNXR100555

18. (3S)-3-Hydroxyacyl-CoA:NAD+ oxidoreductase, EC 1.1.1.35
   NAD + (S)-3-Hydroxyacyl-CoA <-> H+ + NADH + 3-Oxoacyl-CoA  (cytosol)
   Genes: NOEMGP_10635 or NOEMGP_14205 or NOEMGP_15045
   KEGG R01778; MetaNetX MNXR100551

19. (S)-3-Hydroxytetradecanoyl-CoA:NAD+ oxidoreductase, EC 1.1.1.35
   H+ + NADH + 3-Oxotetradecanoyl-CoA -> NAD + (S)-3-Hydroxytetradecanoyl-CoA  (cytosol)
   Genes: NOEMGP_10635 or NOEMGP_14205 or NOEMGP_15045
   KEGG R04739; MetaNetX MNXR100547

20. rxn07680, EC 1.1.1.35
   NAD + 3-Hydroxy-OPC8-CoA <-> H+ + NADH + 3-Oxo-OPC8-CoA  (cytosol)
   Genes: NOEMGP_10635 or NOEMGP_14205 or NOEMGP_15045
   KEGG R07890; MetaNetX MNXR111473

21. rxn07684, EC 1.1.1.35
   NAD + 3-Hydroxy-OPC6-CoA <-> H+ + NADH + 3-Oxo-OPC6-CoA  (cytosol)
   Genes: NOEMGP_10635 or NOEMGP_14205 or NOEMGP_15045
   KEGG R07894; MetaNetX MNXR111477

22. rxn07688, EC 1.1.1.35
   NAD + 3-Hydroxy-OPC4-CoA <-> H+ + NADH + 3-Oxo-OPC4-CoA  (cytosol)
   Genes: NOEMGP_10635 or NOEMGP_14205 or NOEMGP_15045
   KEGG R07898; MetaNetX MNXR111481

23. 3-hydroxy-5-methylhex-4-enoyl-CoA:NAD+ oxidoreductase, EC 1.1.1.35
   NAD + 3-Hydroxy-5-methylhex-4-enoyl-CoA <-> H+ + NADH + 5-Methyl-3-oxo-4-hexenoyl-CoA  (cytosol)
   Genes: NOEMGP_10635 or NOEMGP_14205 or NOEMGP_15045
   KEGG R08094; MetaNetX MNXR111673

24. 3-hydroxyacyl-CoA dehydrogenase (3-oxooctadecanoyl-CoA), EC 1.1.1.35
   NAD + (S)-3-Hydroxyoctadecanoyl-CoA -> H+ + NADH + 3-Oxostearoyl-CoA  (cytosol)
   Genes: NOEMGP_10635 or NOEMGP_14205 or NOEMGP_15045

25. 3-Hydroxy-2-methylpropanoate:NAD+ oxidoreductase, EC 1.1.1.35
   NAD + (2R)-3-hydroxy-2-methylpropanoate <-> H+ + NADH + (2S)-2-methyl-3-oxopropanoate  (cytosol)
   Genes: NOEMGP_10635 or NOEMGP_14205 or NOEMGP_15045

Genes: NOEMGP_10645, NOEMGP_14215, NOEMGP_15040, NOEMGP_10635, NOEMGP_14205, NOEMGP_15045, NOEMGP_08315, NOEMGP_09935, NOEMGP_10630, NOEMGP_10690, NOEMGP_13935, NOEMGP_10640, NOEMGP_10675, NOEMGP_14210, NOEMGP_15035

Subsystem: glutaryl-CoA degradation